A KEGG organism pathway
Organism: Rhodococcus sp. RCBS9 (Prokaryotes > Bacteria > Actinomycetota > Rhodococcus)
Genes are placed on KEGG's reference pathway by orthology. The organism may not use every step.
Only part of this genome's gene assignments is listed here.

## Reaction sequence 1 (genes listed for only part of it)
1. CO2 + D-Ribulose 1,5-bisphosphate => 3-Phospho-D-glycerate. Reaction R00024.
2. 3-Phospho-D-glycerate => 3-Phospho-D-glyceroyl phosphate. Reaction R01512.
3. 3-Phospho-D-glyceroyl phosphate => D-Glyceraldehyde 3-phosphate. D-Glyceraldehyde 3-phosphate + Orthophosphate + NAD+ <=> 3-Phospho-D-glyceroyl phosphate + NADH + H+ (R01061, EC 1.2.1.12). Catalysed by glyceraldehyde 3-phosphate dehydrogenase (phosphorylating): gap (P0M12_26845).
4. D-Glyceraldehyde 3-phosphate <=> Glycerone phosphate (R01015, EC 5.3.1.1). Catalysed by triosephosphate isomerase (TIM): tpiA (P0M12_26855).
5. D-Glyceraldehyde 3-phosphate + Glycerone phosphate => D-Fructose 1,6-bisphosphate. D-Fructose 1,6-bisphosphate <=> Glycerone phosphate + D-Glyceraldehyde 3-phosphate (R01068, EC 4.1.2.13). Catalysed by fructose-bisphosphate aldolase, class II: fbaA (P0M12_19405).
6. D-Fructose 1,6-bisphosphate => D-Fructose 6-phosphate. D-Fructose 1,6-bisphosphate + H2O <=> D-Fructose 6-phosphate + Orthophosphate (R00762, EC 3.1.3.11). Catalysed by fructose-1,6-bisphosphatase II: glpX (P0M12_03260).
7. D-Fructose 6-phosphate + D-Glyceraldehyde 3-phosphate <=> D-Erythrose 4-phosphate + D-Xylulose 5-phosphate (R01067, EC 2.2.1.1). Catalysed by transketolase: tkt (P0M12_26935).
8. D-Erythrose 4-phosphate + Glycerone phosphate => Sedoheptulose 1,7-bisphosphate. Sedoheptulose 1,7-bisphosphate <=> Glycerone phosphate + D-Erythrose 4-phosphate (R01829, EC 4.1.2.13). Catalysed by fructose-bisphosphate aldolase, class II: fbaA.
9. From the product of step 7: D-Erythrose 4-phosphate + D-Fructose 6-phosphate => Sedoheptulose 7-phosphate + D-Glyceraldehyde 3-phosphate. Sedoheptulose 7-phosphate + D-Glyceraldehyde 3-phosphate <=> D-Erythrose 4-phosphate + D-Fructose 6-phosphate (R08575, EC 2.2.1.2). Catalysed by transaldolase: tal (P0M12_26930).
10. From the product of step 8: Sedoheptulose 1,7-bisphosphate => Sedoheptulose 7-phosphate. Reaction R01845.
11. Sedoheptulose 7-phosphate + D-Glyceraldehyde 3-phosphate <=> D-Ribose 5-phosphate + D-Xylulose 5-phosphate (R01641, EC 2.2.1.1). Catalysed by transketolase: tkt.
12. D-Ribose 5-phosphate => D-Ribulose 5-phosphate. Reaction R01056.
13. From the product of step 11: D-Xylulose 5-phosphate => D-Ribulose 5-phosphate. Reaction R01529.
14. D-Ribulose 5-phosphate => D-Ribulose 1,5-bisphosphate. Reaction R01523.

## Further reactions
* Phosphoenolpyruvate => Oxaloacetate. Orthophosphate + Oxaloacetate <=> H2O + Phosphoenolpyruvate + CO2 (R00345, EC 4.1.1.31). Catalysed by phosphoenolpyruvate carboxylase: ppc (P0M12_26870).

This pathway is Carbon fixation in photosynthetic organisms - Rhodococcus sp. RCBS9.
KEGG pathway rhrc00710
Class: Metabolism > Energy metabolism
